Phenylalanine metabolism in an organism or community that the file does not name
Subsystem of Cellulomonas_0 (cgj-tang/MAMBO_MCMC_run), a genome-scale metabolic model of an organism or community that the file does not name. It holds 3 reactions and 4 genes.
The model file names no subsystems; reactions are grouped by the subsystem or pathway that their identifiers have in BiGG, VMH, KEGG or MetaCyc, so a group may be only a fragment of its pathway.

1. (S)-3-hydroxyacyl-CoA:NAD+ oxidoreductase (rxn04750_c0), EC 1.1.1.157, 1.1.1.35
   NAD + (3S)-3-Hydroxyadipyl-CoA <=> NADH + H+ + 3-Oxoadipyl-CoA  (cytosol_0)
   Genes: unknown gene and (kb|g.1537.peg.115)

2. acetaldehyde:NAD+ oxidoreductase (CoA-acetylating) (rxn00171_c0), EC 1.2.1.10
   NAD + CoA + Acetaldehyde <=> NADH + Acetyl-CoA + H+  (cytosol_0)
   Genes: kb|g.1537.peg.1064

3. L-Phenylalanine:2-oxoglutarate aminotransferase (rxn00493_c0), EC 2.6.1.1, 2.6.1.5, 2.6.1.57
   2-Oxoglutarate + L-Phenylalanine <=> L-Glutamate + Phenylpyruvate  (cytosol_0)
   Genes: (kb|g.1537.peg.936) and (kb|g.1537.peg.1289)

Genes: kb|g.1537.peg.115, kb|g.1537.peg.1064, kb|g.1537.peg.936, kb|g.1537.peg.1289